AGORA2 Escherichia coli APEC O1: Lysine metabolism
Organism: Escherichia coli APEC O1
21 reactions and 27 genes.

reaction | equation | compartment | EC | gene rule | PMID
ACCOALYS2: Lysine biosynthesis AAA pathway 2/AcetylCoA to Lysine | N2-Acetyl-L-aminoadipyl-delta-phosphate + Nicotinamide adenine dinucleotide phosphate - reduced → N2-Acetyl-L-aminoadipate semialdehyde + Nicotinamide adenine dinucleotide phosphate + hydrogenphosphate | cytosol | - | WP_001289178.1 or WP_000799949.1 or APECO1_RS19665 | -
CELYSOR: N2-(D-1-carboxylethyl)-L-lysine:NADP+ oxidoreductase (L-lysine-forming) | Water + Lysopine + Nicotinamide adenine dinucleotide phosphate ⇌ proton + L-lysine + Nicotinamide adenine dinucleotide phosphate - reduced + Pyruvate | cytosol | - | WP_001331506.1 or APECO1_RS01965 | -
LYSAM: Lysine 2,3-aminomutase (EC 5.4.3.2) | L-lysine ⇌ (3S)-3,6-Diaminohexanoate | cytosol | 5.4.3.2 | APECO1_RS24125 | -
LYSDC: lysine decarboxylase | proton + L-lysine → 1,5-Diaminopentane + Carbon dioxide | cytosol | 4.1.1.18 | (WP_000671170.1 or WP_001295380.1 or WP_000978670.1 or APECO1_RS24000) or APECO1_RS23645 or APECO1_RS00980 | -
DAPAT: Cadaverine aminotranferase | 1,5-Diaminopentane + 2-Oxoglutarate → L-glutamate + Water + proton + Piperideine | cytosol | - | - | -
APTNAT: 5-aminopentanoate:2-oxoglutarate aminotransferase | 5-Aminopentanoate + 2-Oxoglutarate ⇌ L-glutamate + 5-Oxopentanoate | cytosol | 2.6.1.48 | - | -
SDPTA: succinyldiaminopimelate transaminase | 2-Oxoglutarate + N-Succinyl-LL-2,6-diaminoheptanedioate ⇌ L-glutamate + N-Succinyl-2-L-amino-6-oxoheptanedioate | cytosol | 2.6.1.17 | 405955.13.3778_8.peg | -
OXPTNDH: glutarate-semialdehyde:NAD+ oxidoreductase | Water + Nicotinamide adenine dinucleotide + 5-Oxopentanoate ⇌ Glutarate + 2 proton + Nicotinamide adenine dinucleotide - reduced | cytosol | 1.2.1.20 | - | -
GLCOAS: glutaryl-CoA synthetase | ATP + Coenzyme A + Glutarate → ADP + glutaryl-CoA(5-) + hydrogenphosphate | cytosol | 6.2.1.6 | - | -
PPRDNDH: Piperideine dehydrogenase | 2 Water + Nicotinamide adenine dinucleotide + Piperideine → 5-Aminopentanoate + proton + Nicotinamide adenine dinucleotide - reduced | cytosol | 1.5.1 | - | -
LYSR: Lysine racemase | L-lysine ⇌ D-lysine | cytosol | - | APECO1_RS21985 or APECO1_RS12990 | -
DAHAM: D-2,6-Diaminohexanoic acid 5,6-aminomutase | D-lysine ⇌ 2,5-Diaminohexanoate | cytosol | - | WP_000045295.1 | -
4HTHDS: 4-hydroxy-tetrahydrodipicolinate synthase | L-Aspartate 4-semialdehyde + Pyruvate ⇌ 4-hydroxy-tetrahydrodipicolinate + Water + proton | cytosol | - | 405955.13.2725.peg or 405955.13.648.peg | -
4HTHDR: 4-hydroxy-tetrahydrodipicolinate reductase | 4-hydroxy-tetrahydrodipicolinate + proton + Nicotinamide adenine dinucleotide - reduced ⇌ Water + Nicotinamide adenine dinucleotide + 2,3,4,5-Tetrahydrodipicolinate | cytosol | - | 405955.13.30.peg | -
THDPS: tetrahydrodipicolinate succinylase | Water + Succinyl-CoA + 2,3,4,5-Tetrahydrodipicolinate → Coenzyme A + N-Succinyl-2-L-amino-6-oxoheptanedioate | cytosol | 2.3.1.117 | 405955.13.177.peg | -
DAPDA: N-acetyl-L,L-diaminopimelate deacetylase | Water + N6-Acetyl-LL-2,6-diaminoheptanedioate ⇌ LL-2,6-Diaminoheptanedioate + Acetate | cytosol | 3.5.1.47 | 405955.13.4256_17.peg | -
DAPE: diaminopimelate epimerase | LL-2,6-Diaminoheptanedioate ⇌ meso-2,6-Diaminoheptanedioate | cytosol | 5.1.1.7 | WP_001160654.1 or APECO1_RS21685 | -
DAPDC: diaminopimelate decarboxylase | meso-2,6-Diaminoheptanedioate + proton → Carbon dioxide + L-lysine | cytosol | 4.1.1.20 | 405955.13.2375_21.peg or 405955.13.4271_22.peg | -
HMR_6975: HMR 6975 | S-Adenosyl-L-methionine + Peptidyl-L-lysine → Protein N6-Methyl-L-Lysine + S-Adenosyl-L-homocysteine | cytosol | 2.1.1.43 | APECO1_RS12450 | -
HMR_6976: S-Adenosyl-L-Methionine:Cytochrome-C-L-Lysine N6-Methyltransferase | Protein N6-Methyl-L-Lysine + S-Adenosyl-L-methionine → Protein N6,N6-dimethyl-L-lysine + S-Adenosyl-L-homocysteine | cytosol | 2.1.1.43 | APECO1_RS12450 | -
SDPDS: succinyl-diaminopimelate desuccinylase | Water + N-Succinyl-LL-2,6-diaminoheptanedioate → LL-2,6-Diaminoheptanedioate + Succinate | cytosol | 3.5.1.18 | 405955.13.2717.peg | -